One subsystem of halo_metacycmodel_60 (Halo-GEM), a genome-scale metabolic model of an organism that the file does not name: 4 reactions and 8 genes.

1. acetyl-CoA C-acetyltransferase;acetoacetyl-CoA thiolase;acetyl-CoA acetyltransferase;acetoacetyl-CoA beta-ketothiolase, EC 2.3.1.9
   2 acetyl-CoA ⇌ acetoacetyl-CoA + CoA  (system)
   Genes: g2299 or g3280 or g3298

2. acetoacetyl-CoA reductase;3-hydroxybutyryl-CoA dehydrogenase, EC 1.1.1.36
   acetoacetyl-CoA + NADPH + H+ → (3R)-3-hydroxybutanoyl-CoA + NADP+  (system)
   Genes: g2384 or g3921
   Evidence: PMID 10099235

3. crotonyl-CoA hydratase, EC 4.2.1.55
   (3R)-3-hydroxybutanoyl-CoA → crotonyl-CoA + H2O  (system)
   Genes: g1639 or g1640

4. crotonyl-CoA carboxylase/reductase, EC 1.3.1.85
   CO2 + crotonyl-CoA + NADPH → (2S)-ethylmalonyl-CoA + NADP+  (system)
   Genes: g0814

Subsystem: ethylmalonyl-CoA pathway